Cardiolipin Biosynthesis CL(13:0/a-15:0/i-24:0/25:0) (SMP0624033)

Organism: Rattus norvegicus
Category: Metabolite Pathway / Metabolic
Propagated by homology from SMP0196741

Description
Cardiolipin (CL) is an important component of the inner mitochondrial membrane where it constitutes about 20% of the total lipid composition. It is essential for the optimal function of numerous enzymes that are involved in mitochondrial energy metabolism (Wikipedia). Cardiolipin biosynthesis occurs mainly in the mitochondria, but there also exists an alternative synthesis route for CDP-diacylglycerol that takes place in the endoplasmic reticulum. This second route may supplement this pathway. All membrane-localized enzymes are coloured dark green in the image. First, dihydroxyacetone phosphate (or glycerone phosphate) from glycolysis is used by the cytosolic enzyme glycerol-3-phosphate dehydrogenase [NAD(+)] to synthesize sn-glycerol 3-phosphate. Second, the mitochondrial outer membrane enzyme glycerol-3-phosphate acyltransferase esterifies an acyl-group to the sn-1 position of sn-glycerol 3-phosphate to form 1-acyl-sn-glycerol 3-phosphate (lysophosphatidic acid or LPA). Third, the enzyme 1-acyl-sn-glycerol-3-phosphate acyltransferase converts LPA into phosphatidic acid (PA or 1,2-diacyl-sn-glycerol 3-phosphate) by esterifying an acyl-group to the sn-2 position of the glycerol backbone. PA is then transferred to the inner mitochondrial membrane to continue cardiolipin synthesis. Fourth, magnesium-dependent phosphatidate cytidylyltransferase catalyzes the conversion of PA into CDP-diacylglycerol. Fifth, CDP-diacylglycerol--glycerol-3-phosphate 3-phosphatidyltransferase synthesizes phosphatidylglycerophosphate (PGP). Sixth, phosphatidylglycerophosphatase and protein-tyrosine phosphatase dephosphorylates PGP to form phosphatidylglycerol (PG). Last, cardiolipin synthase catalyzes the synthesis of cardiolipin by transferring a phosphatidyl group from a second CDP-diacylglycerol to PG. It requires a divalent metal cation cofactor.

References
PMID 15057822, PMID 22673903, PMID 15489334, PMID 15632090